One subsystem of Path2Models BMID000000141501, a genome-scale metabolic model of Staphylococcus aureus (strain Mu50 / ATCC 700699): 17 reactions and 14 genes.
The model assigns no subsystems; reactions are grouped by the KEGG pathway of their KEGG reaction, so a group may be only a fragment of its pathway. Arrows are two-way because the pipeline did not curate directions.

1. UDP-N-acetylmuramoyl-L-alanyl-D-glutamyl-meso-2,6-diaminoheptanedioate:D-alanyl-D-alanine ligase(ADP-forming), EC 6.3.2.10, 6.3.2.15
   H(+) + UDP-N-acetylmuramoyl-L-alanyl-D-glutamyl-6-carboxy-L-lysyl-D-alanyl-D-alanine + ADP + phosphate <-> UDP-N-acetylmuramoyl-L-alanyl-D-gamma-glutamyl-meso-2,6-diaminoheptanedioate(4-) + ATP + D-alanyl-D-alanine  (intracellular)
   Genes: SAV2082

2. D-alanine:D-alanine ligase (ADP-forming), EC 6.3.2.4
   H(+) + D-alanyl-D-alanine + ADP + phosphate <-> 2 D-alanine zwitterion + ATP  (intracellular)
   Genes: SAV2083

3. UDP-N-acetylmuramoyl-L-alanyl-D-glutamyl-L-lysine:alanyl-D-alanine ligase (ADP-forming), EC 6.3.2.10
   H(+) + ADP + UDP-N-acetyl-alpha-D-muramoyl-L-alanyl-gamma-D-glutamyl-L-lysyl-D-alanyl-D-alanine + phosphate <-> ATP + D-alanyl-D-alanine + UDP-N-acetylmuramoyl-L-alanyl-D-gamma-glutamyl-L-lysine(3-)  (intracellular)
   Genes: SAV2082

4. UDP-N-acetylmuramoyl-L-alanyl-D-glutamate:L-lysine gamma-ligase (ADP-forming), EC 6.3.2.7
   H(+) + ADP + UDP-N-acetylmuramoyl-L-alanyl-D-gamma-glutamyl-L-lysine(3-) + phosphate <-> ATP + L-lysinium(1+) + UDP-N-acetylmuramoyl-L-alanyl-D-glutamate(4-)  (intracellular)
   Genes: SAV1018

5. UDP-N-acetylmuramoyl-L-alanine:D-glutamate ligase(ADP-forming), EC 6.3.2.9
   H(+) + ADP + phosphate + UDP-N-acetylmuramoyl-L-alanyl-D-glutamate(4-) <-> UDP-N-acetylmuramoyl-L-alaninate(3-) + ATP + D-glutamate  (intracellular)
   Genes: SAV1183

6. UDP-N-acetylmuramate:L-alanine ligase (ADP-forming), EC 6.3.2.8
   H(+) + UDP-N-acetylmuramoyl-L-alaninate(3-) + ADP + phosphate <-> ATP + L-alanine zwitterion + UDP-N-acetyl-alpha-D-muramate  (intracellular)
   Genes: SAV1740

7. UDP-N-acetylmuramate:NADP+ oxidoreductase, EC 1.1.1.158
   H(+) + NADH(2-) + UDP-N-acetyl-3-O-(1-carboxylatovinyl)-alpha-D-glucosamine <-> UDP-N-acetyl-alpha-D-muramate + NAD(+)  (intracellular)
   Genes: SAV0738

8. UDP-N-acetylmuramate:NADP+ oxidoreductase, EC 1.1.1.158
   H(+) + UDP-N-acetyl-3-O-(1-carboxylatovinyl)-alpha-D-glucosamine + NADPH <-> NADP(+) + UDP-N-acetyl-alpha-D-muramate  (intracellular)
   Genes: SAV0738

9. undecaprenyl-diphosphate phosphohydrolase, EC 3.6.1.27
   H2O + Undecaprenyl diphosphate <-> H(+) + ditrans,octacis-undecaprenyl phosphate + phosphate  (intracellular)
   Genes: SAV0683

10. UDPMurAc(oyl-L-Ala-D-gamma-Glu-L-Lys-D-Ala-D-Ala):undecaprenyl-phosphate phospho-N-acetylmuramoyl-pentapeptide-transferase, EC 2.7.8.13
   undecaprenyldiphosphonato-N-acetylmuramoyl-L-alanyl-D-gamma-glutamyl-L-lysyl-D-alanyl-D-alanine + UMP(2-) <-> UDP-N-acetyl-alpha-D-muramoyl-L-alanyl-gamma-D-glutamyl-L-lysyl-D-alanyl-D-alanine + ditrans,octacis-undecaprenyl phosphate  (intracellular)
   Genes: SAV1182

11. UDP-N-acetylmuramoyl-L-alanyl-gamma-D-glutamyl-meso-2,6-diaminopimeloyl-D-alanyl-D-alanine:undecaprenyl-phosphate phospho-N-acetylmuramoyl-pentapeptide-transferase, EC 2.7.8.13
   UDP-N-acetylmuramoyl-L-alanyl-D-glutamyl-6-carboxy-L-lysyl-D-alanyl-D-alanine + ditrans,octacis-undecaprenyl phosphate <-> N-acetylmuramoyl-L-alanyl-D-glutamyl-meso-2,6-diaminopimelyl-D-alanyl-D-alanine-diphosphoundecaprenol + UMP(2-)  (intracellular)
   Genes: SAV1182

12. UDP-N-acetyl-D-glucosamine:undecaprenyl-diphospho-N-acetylmuramoyl-L-alanyl-gamma-D-glutamyl-meso-2,6-diaminopimeloyl-D-alanyl-D-alanine 4-beta-N-acetylglucosaminlytransferase, EC 2.4.1.227
   H(+) + N-acetylmuramoyl-L-alanyl-D-glutamyl-meso-2,6-diaminopimelyl-D-alanyl-D-alanine-diphosphoundecaprenyl-N-acetylglucosamine + UDP <-> N-acetylmuramoyl-L-alanyl-D-glutamyl-meso-2,6-diaminopimelyl-D-alanyl-D-alanine-diphosphoundecaprenol + UDP-N-acetyl-alpha-D-glucosamine(2-)  (intracellular)
   Genes: SAV1418

13. Phosphoenolpyruvate:UDP-N-acetyl-D-glucosamine 1-carboxyvinyl-transferase, EC 2.5.1.7
   UDP-N-acetyl-alpha-D-glucosamine(2-) + phosphoenolpyruvate <-> UDP-N-acetyl-3-O-(1-carboxylatovinyl)-alpha-D-glucosamine + phosphate  (intracellular)
   Genes: SAV2099 or SAV2124

14. UDP-N-acetyl-D-glucosamine:N-acetyl-alpha-D-muramyl(oyl-L-Ala-gamma-D-Glu-L-Lys-D-Ala-D-Ala)-diphosphoundecaprenol 4-beta-N-acetylglucosaminlytransferase, EC 2.4.1.227
   H(+) + undecaprenyldiphosphonato-N-acetyl-(N-acetylglucosaminyl)muramoyl-L-alanyl-gamma-D-glutamyl-L-lysyl-D-alanyl-D-alanine + UDP <-> undecaprenyldiphosphonato-N-acetylmuramoyl-L-alanyl-D-gamma-glutamyl-L-lysyl-D-alanyl-D-alanine + UDP-N-acetyl-alpha-D-glucosamine(2-)  (intracellular)
   Genes: SAV1418

15. glycyl-tRNA:undecaprenyl-diphospho-N-acetylmuramoyl-(N-acetylglucosamine)-L-alanyl-D-isoglutaminyl-L-lysyl-D-alanyl-D-alanine N6-glycyltransferase, EC 2.3.2.16
   undecaprenyldiphospho-N-acetyl-(N-acetylglucosaminyl)muramoyl-L-alanyl-D-isoglutaminyl-L-lysyl-D-alanyl-D-alanine + glycyl-tRNA(Gly) <-> undecaprenyldiphospho-N-acetyl-(N-acetylglucosaminyl)muramoyl-L-alanyl-D-isoglutaminyl-(glycyl)-L-lysyl-D-alanyl-D-alanine + tRNA(Gly)  (intracellular)
   Genes: SAV2262

16. glycyl-tRNA:undecaprenyl-diphospho-N-acetylmuramoyl-(N-acetylglucosamine)-L-alanyl-D-isoglutaminyl-L-lysyl-(glycyl)-D-alanyl-D-alanine glycyltransferase, EC 2.3.2.17
   undecaprenyldiphospho-N-acetyl-(N-acetylglucosaminyl)muramoyl-L-alanyl-D-isoglutaminyl-(glycyl)-L-lysyl-D-alanyl-D-alanine + 2 glycyl-tRNA(Gly) <-> undecaprenyldiphospho-N-acetyl-(N-acetylglucosaminyl)muramoyl-L-alanyl-D-isoglutaminyl-(glycyl)3-L-lysyl-D-alanyl-D-alanine + 2 tRNA(Gly)  (intracellular)
   Genes: SAV1374

17. glycyl-tRNA:undecaprenyl-diphospho-N-acetylmuramoyl-(N-acetylglucosamine)-L-alanyl-D-isoglutaminyl-L-lysyl-(glycyl)3-D-alanyl-D-alanine glycyltransferase, EC 2.3.2.18
   undecaprenyldiphospho-N-acetyl-(N-acetylglucosaminyl)muramoyl-L-alanyl-D-isoglutaminyl-(glycyl)3-L-lysyl-D-alanyl-D-alanine + 2 glycyl-tRNA(Gly) <-> undecaprenyldiphospho-N-acetyl-(N-acetylglucosaminyl)muramoyl-L-alanyl-D-isoglutaminyl-(glycyl)5-L-lysyl-D-alanyl-D-alanine + 2 tRNA(Gly)  (intracellular)
   Genes: SAV1375

Subsystem: Peptidoglycan biosynthesis